Result_A_niger_iMA871 (ankueken/SCC): Homoserine biosynthesis
Organism: an organism or community that the file does not name
7 reactions and 8 genes.

reaction | equation | compartment | EC | gene rule | PMID
Alanine-glyoxylate transaminase | Glyoxylate + L-Alanine <-> Glycine + Pyruvate | several | - | g50140 | -
Aspartate kinase | ATP + L-Aspartate -> 4-Phospho-L-aspartate + ADP | several | - | g54942 | -
Aspartic beta semi-aldehyde dehydrogenase, aspartate semialdehyde dehydrogenase | NADPH + 4-Phospho-L-aspartate -> NADP(+) + Orthophosphate + L-Aspartate 4-semialdehyde | several | - | g209010 | -
Homoserine dehydrogenase I | NADH + L-Aspartate 4-semialdehyde -> L-Homoserine + NAD(+) | several | - | g52305 | -
Aminomethyltransferase (2.1.2.10, 1.4.4.2 and 1.8.1.4 lumped) | H-protein-lipoyllysine + Glycine <-> CO2 + H-protein-S-aminomethyldihydrolipoyllysine | several | - | g210951 or g122951 | -
Glycine hydroxymethyltransferase/serine hydroxymethyltransferase | H-protein-S-aminomethyldihydrolipoyllysine + Tetrahydrofolate <-> protein-dihydrolipoyllysine + NH3 + 5,10-Methylenetetrahydrofolate | several | - | g211700 or g56462 | -
Glycine dehydrogenase (decarboxylating) / glycine decarboxylase complex (P-subunit), glycine synthase (P-subunit), glycine cleavage system (P-subunit) | protein-dihydrolipoyllysine + NAD(+) <-> H-protein-lipoyllysine + NADH | several | - | g210951 | -